One subsystem of AGORA2 Lachnospiraceae bacterium 9 1 43BFAA, a genome-scale metabolic model of Lachnospiraceae bacterium 9 1 43BFAA, version 2.01: 9 reactions and 9 genes.
Reactions are grouped by the subsystem they have in other AGORA2 strains.

reaction | equation | compartment | EC | gene rule | PMID
4-amino-5-hydroxymethyl-2-methylpyrimidine synthetase | 5-amino-1-(5-phospho-D-ribosyl)imidazole + H2O => 4-Amino-5-hydroxymethyl-2-methylpyrimidine + glycolaldehyde + 0.5 O2 + phosphate | cytoplasm | - | HMPREF0987_RS12370 | -
hydroxymethylpyrimidine kinase (ATP) | 4-Amino-5-hydroxymethyl-2-methylpyrimidine + ATP => 4-Amino-2-methyl-5-phosphomethylpyrimidine + ADP + H+ | cytoplasm | 2.7.1.49 | HMPREF0987_RS04085 | -
phosphomethylpyrimidine kinase | 4-Amino-2-methyl-5-phosphomethylpyrimidine + ATP => 2-Methyl-4-amino-5-hydroxymethylpyrimidine diphosphate + ADP | cytoplasm | 2.7.4.7 | HMPREF0987_RS04085 | -
thiamine-phosphate diphosphorylase | 2-Methyl-4-amino-5-hydroxymethylpyrimidine diphosphate + 4-Methyl-5-(2-phosphoethyl)-thiazole + H+ => Diphosphate + Thiamin monophosphate | cytoplasm | 2.5.1.3 | HMPREF0987_RS04070 | -
thiamine-phosphate kinase | ATP + Thiamin monophosphate => ADP + Thiamine diphosphate | cytoplasm | 2.7.4.16 | HMPREF0987_RS09785 | -
4-amino-2-methyl-5-phosphomethylpyrimidine synthetase | 5-amino-1-(5-phospho-D-ribosyl)imidazole + H2O + NAD+ => 4-Amino-2-methyl-5-phosphomethylpyrimidine + 2 Formate + 3 H+ + NADH | cytoplasm | - | - | -
hydroxyethylthiazole kinase | 4-Methyl-5-(2-hydroxyethyl)-thiazole + ATP => 4-Methyl-5-(2-phosphoethyl)-thiazole + ADP + H+ | cytoplasm | 2.7.1.50 | HMPREF0987_RS04075 | -
thiazole phosphate synthesis | ATP + L-cysteine + 1-deoxy-D-xylulose 5-phosphate + L-tyrosine => 4-Hydroxy-benzyl alcohol + 4-Methyl-5-(2-phosphoethyl)-thiazole + L-alanine + AMP + CO2 + H2O + H+ + Diphosphate | cytoplasm | - | unknown genes and (HMPREF0987_RS06655 or HMPREF0987_RS02030 or HMPREF0987_RS10300) and unknown genes | -
Thiamin Pyrophosphokinase (Ec 2.7.6.2) | ATP + Thiamin => AMP + H+ + Thiamine diphosphate | cytoplasm | 2.7.6.2 | HMPREF0987_RS07050 | -

Genes: HMPREF0987_RS12370, HMPREF0987_RS04075, HMPREF0987_RS04085, HMPREF0987_RS06655, HMPREF0987_RS02030, HMPREF0987_RS10300, HMPREF0987_RS07050, HMPREF0987_RS09785, HMPREF0987_RS04070

Subsystem: Thiamine metabolism